KBase model GCF_000015745.1: Streptomycin biosynthesis
Organism: Geobacillus thermodenitrificans NG80-2
4 reactions and 5 genes.
The model file names no subsystems; reactions are grouped by the subsystem or pathway that their identifiers have in BiGG, VMH, KEGG or MetaCyc, so a group may be only a fragment of its pathway.

1. dTDPglucose 4,6-hydro-lyase, EC 4.2.1.46
   dTDPglucose => H2O + dTDP-4-oxo-6-deoxy-D-glucose  (cytosol)
   Genes: GTNG_RS04025

2. 1D-myo-Inositol 3-phosphate phosphohydrolase, EC 3.1.3.25
   H2O + Inositol 3-phosphate => Phosphate + L-Inositol  (cytosol)
   Genes: GTNG_RS05085

3. myo-Inositol:NAD+ 2-oxidoreductase, EC 1.1.1.18
   NAD + L-Inositol <=> NADH + H+ + 2-Inosose  (cytosol)
   Genes: GTNG_RS09490 and GTNG_RS09485

4. ATP:D-glucose 6-phosphotransferase, EC 2.7.1.1, 2.7.1.2
   ATP + D-Glucose <=> ADP + H+ + D-glucose-6-phosphate  (cytosol)
   Genes: GTNG_RS12305

Genes: GTNG_RS04025, GTNG_RS09490, GTNG_RS09485, GTNG_RS05085, GTNG_RS12305